One subsystem of EMBL GEMs Bacillus rubiinfantis, a genome-scale metabolic model of Bacillus rubiinfantis: 5 reactions and 12 genes.
The model file names no subsystems; reactions are grouped by the subsystem or pathway that their identifiers have in BiGG, VMH, KEGG or MetaCyc, so a group may be only a fragment of its pathway.

1. FMN reductase  NADPH dependent
   FMN + H+ + NADPH -> NADP+ + Flavin mononucleotide reduced  (cytosol)
   Genes: WP_042354183.1

2. Menaquinol oxidase  71 protons
   2 H+ [cytosol] + 0.5 O2 [cytosol] + Menaquinol 7 [cytosol] -> H2O [cytosol] + 2 H+ [extracellular space] + Menaquinone 7 [cytosol]
   Genes: WP_042355331.1 and WP_042355332.1

3. NADH dehydrogenase  Menaquinone 7  no proton
   H+ + NADH + Menaquinone 7 -> NAD+ + Menaquinol 7  (cytosol)
   Genes: WP_042353875.1 or WP_042353879.1

4. Menauinol oxidase  72 protons
   4 H+ [cytosol] + 0.5 O2 [cytosol] + Menaquinol 7 [cytosol] -> H2O [cytosol] + 4 H+ [extracellular space] + Menaquinone 7 [cytosol]
   Genes: WP_042353613.1 and WP_042355532.1 and WP_042355534.1 and WP_042355535.1

5. Nitrate reductase
   2 H+ [cytosol] + Nitrate [cytosol] + Menaquinol 7 [cytosol] -> H2O [cytosol] + Nitrite [cytosol] + 2 H+ [extracellular space] + Menaquinone 7 [cytosol]
   Genes: WP_042355432.1 and WP_042355433.1 and WP_042355434.1

Genes: WP_042355331.1, WP_042355332.1, WP_042353613.1, WP_042355532.1, WP_042355534.1, WP_042355535.1, WP_042354183.1, WP_042353875.1, WP_042353879.1, WP_042355432.1, WP_042355433.1, WP_042355434.1

Subsystem: Membrane bioenergetics